Path2Models BMID000000140347: Histidine metabolism
Organism: Aggregatibacter actinomycetemcomitans ANH9381
10 reactions and 4 genes.
The model assigns no subsystems; reactions are grouped by the KEGG pathway of their KEGG reaction, so a group may be only a fragment of its pathway. Arrows are two-way because the pipeline did not curate directions.

- 3-(imidazol-4-yl)-2-oxopropyl phosphate(2-) + L-glutamate <=> L-histidinol phosphate(1-) + 2-oxoglutarate in the intracellular. 5-Amino-2-oxopentanoate:2-oxoglutarate aminotransferase (EC 2.6.1.9), encoded by ANH9381_2171 or ANH9381_2184 or MetaCyc_GHNV_2079_MONOMER.
- L-histidinol(1+) + phosphate <=> L-histidinol phosphate(1-) + H2O in the intracellular. L-Histidinol-phosphate phosphohydrolase (EC 3.1.3.15), no gene assigned.
- 1-(5-phospho-D-ribosyl)-5-[(5-phospho-D-ribosylamino)methylideneamino]imidazole-4-carboxamide(4-) <=> 1-(5-phosphoribosyl)-5'-AMP + H2O in the intracellular. 1-(5-phospho-D-ribosyl)-AMP 1,6-hydrolase (EC 3.5.4.19), encoded by ANH9381_0827.
- H(+) + diphosphate(3-) + 1-(5-phosphoribosyl)-5'-AMP <=> 1-(5-phospho-D-ribosyl)-ATP + H2O in the intracellular. Phosphoribosyl-ATP pyrophosphohydrolase (EC 3.6.1.31), encoded by ANH9381_0827.
- ATP + 5-phosphoribosyl diphosphate <=> diphosphate(3-) + 1-(5-phospho-D-ribosyl)-ATP in the intracellular. 1-(5-phospho-D-ribosyl)-ATP:diphosphate phospho-alpha-D-ribosyl-transferase (EC 2.4.2.17), no gene assigned.
- 1-(5-phospho-D-ribosyl)-5-[(5-phospho-D-ribosylamino)methylideneamino]imidazole-4-carboxamide(4-) <=> 5-[(5-phospho-1-deoxy-D-ribulos-1-ylimino)methylamino]-1-(5-phospho-D-ribosyl)imidazole-4-carboxamide in the intracellular. N-(5'-Phospho-D-ribosylformimino)-5-amino-1- (5''-phospho-D-ribosyl)-4-imidazolecarboxamide ketol-isomerase (EC 5.3.1.16), no gene assigned.
- H(+) + D-erythro-1-(imidazol-4-yl)glycerol 3-phosphate(2-) + 5-amino-1-(5-phospho-D-ribosyl)imidazole-4-carboxamide(2-) + L-glutamate <=> 5-[(5-phospho-1-deoxy-D-ribulos-1-ylimino)methylamino]-1-(5-phospho-D-ribosyl)imidazole-4-carboxamide + L-glutamine zwitterion in the intracellular. R04558 (EC 2.4.2.-, 4.1.3.-), no gene assigned.
- 3-(imidazol-4-yl)-2-oxopropyl phosphate(2-) + H2O <=> D-erythro-1-(imidazol-4-yl)glycerol 3-phosphate(2-) in the intracellular. D-erythro-1-(Imidazol-4-yl)glycerol 3-phosphate hydro-lyase (EC 4.2.1.19), no gene assigned.
- H(+) + NADH(2-) + L-histidinal <=> L-histidinol(1+) + NAD(+) in the intracellular. L-Histidinol:NAD+ oxidoreductase (EC 1.1.1.23), no gene assigned.
- H2O + L-histidinal + NAD(+) <=> 2 H(+) + NADH(2-) + L-histidine zwitterion in the intracellular. L-histidinal:NAD+ oxidoreductase (EC 1.1.1.23), no gene assigned.